A KEGG organism pathway
Organism: Erythrobacter litoralis DSM 8509 (Prokaryotes > Bacteria > Alphaproteobacteria > Erythrobacter) (part 3 of 3)
Genes are placed on KEGG's reference pathway by orthology. The organism may not use every step.

[Further reactions]
* 2-Polyprenyl-6-methoxyphenol <=> 2-Polyprenyl-6-methoxy-1,4-benzoquinone. 2-Polyprenyl-6-methoxyphenol + Oxygen <=> 2-Polyprenyl-6-methoxy-1,4-benzoquinone + H2O (R08773, EC 1.14.13.-). Catalysed by 2-octaprenyl-6-methoxyphenol hydroxylase: Ga0102493_111953.
* 2-Polyprenyl-6-methoxy-1,4-benzoquinone <=> 2-Polyprenyl-3-methyl-6-methoxy-1,4-benzoquinone. 2-Polyprenyl-6-methoxy-1,4-benzoquinone + S-Adenosyl-L-methionine <=> 2-Polyprenyl-3-methyl-6-methoxy-1,4-benzoquinone + S-Adenosyl-L-homocysteine (R08774). Catalysed by demethylmenaquinone methyltransferase / 2-methoxy-6-polyprenyl-1,4-benzoquinol methylase: Ga0102493_111460.
* 2-Polyprenyl-3-methyl-6-methoxy-1,4-benzoquinone <=> 2-Polyprenyl-3-methyl-5-hydroxy-6-methoxy-1,4-benzoquinone. 2-Polyprenyl-3-methyl-6-methoxy-1,4-benzoquinone + Reduced acceptor + Oxygen <=> 2-Polyprenyl-3-methyl-5-hydroxy-6-methoxy-1,4-benzoquinone + Acceptor + H2O (R08775, EC 1.14.13.-). Catalysed by 3-demethoxyubiquinol 3-hydroxylase: Ga0102493_11990.
* D-Fructose 6-phosphate <=> D-Fructose 1,6-bisphosphate. ATP + D-Fructose 6-phosphate <=> ADP + D-Fructose 1,6-bisphosphate (R00756, EC 2.7.1.11). Catalysed by 6-phosphofructokinase 2: Ga0102493_11160.
* D-Fructose 1,6-bisphosphate <=> Glycerone phosphate + D-Glyceraldehyde 3-phosphate (R01068, EC 4.1.2.13). Catalysed by fructose-bisphosphate aldolase, class I: Ga0102493_112702.
* D-Glyceraldehyde 3-phosphate <=> Glycerone phosphate (R01015, EC 5.3.1.1). Catalysed by triosephosphate isomerase (TIM): Ga0102493_112455.
* D-Glyceraldehyde 3-phosphate <=> 3-Phospho-D-glyceroyl phosphate. D-Glyceraldehyde 3-phosphate + Orthophosphate + NAD+ <=> 3-Phospho-D-glyceroyl phosphate + NADH + H+ (R01061, EC 1.2.1.12). Catalysed by glyceraldehyde 3-phosphate dehydrogenase (phosphorylating): Ga0102493_112707.
* D-Glyceraldehyde 3-phosphate + D-Fructose 6-phosphate <=> D-Erythrose 4-phosphate + D-Xylulose 5-phosphate. D-Fructose 6-phosphate + D-Glyceraldehyde 3-phosphate <=> D-Erythrose 4-phosphate + D-Xylulose 5-phosphate (R01067, EC 2.2.1.1). Catalysed by transketolase: Ga0102493_112708.
* D-Glyceraldehyde 3-phosphate + Sedoheptulose 7-phosphate <=> D-Xylulose 5-phosphate + D-Ribose 5-phosphate. Sedoheptulose 7-phosphate + D-Glyceraldehyde 3-phosphate <=> D-Ribose 5-phosphate + D-Xylulose 5-phosphate (R01641, EC 2.2.1.1). Catalysed by transketolase: Ga0102493_112708.
* D-Ribose 5-phosphate <=> 5-Phospho-alpha-D-ribose 1-diphosphate. ATP + D-Ribose 5-phosphate <=> AMP + 5-Phospho-alpha-D-ribose 1-diphosphate (R01049, EC 2.7.6.1). Catalysed by ribose-phosphate pyrophosphokinase: Ga0102493_111161.
* D-Ribose 5-phosphate <=> D-Ribulose 5-phosphate (R01056, EC 5.3.1.6). Catalysed by ribose 5-phosphate isomerase B: Ga0102493_112621.
* D-Glyceraldehyde 3-phosphate + Sedoheptulose 7-phosphate <=> D-Erythrose 4-phosphate + D-Fructose 6-phosphate. Sedoheptulose 7-phosphate + D-Glyceraldehyde 3-phosphate <=> D-Erythrose 4-phosphate + D-Fructose 6-phosphate (R08575, EC 2.2.1.2). Catalysed by transaldolase: Ga0102493_112040.
* D-Fructose 6-phosphate <=> D-Fructose 1,6-bisphosphate. D-Fructose 1,6-bisphosphate + H2O <=> D-Fructose 6-phosphate + Orthophosphate (R00762, EC 3.1.3.11). Catalysed by fructose-1,6-bisphosphatase II / sedoheptulose-1,7-bisphosphatase: Ga0102493_111158.
* 2-Oxoadipate <=> Glutaryl-CoA. 2-Oxoadipate + CoA + NAD+ <=> Glutaryl-CoA + CO2 + NADH + H+ (R01933, EC 1.2.1.-). Catalysed by dihydrolipoyl dehydrogenase: Ga0102493_112181, Ga0102493_112514; 2-oxoglutarate dehydrogenase E2 component (dihydrolipoamide succinyltransferase): Ga0102493_112183.
* Glutaryl-CoA <=> Crotonoyl-CoA. Glutaryl-CoA + Electron-transferring flavoprotein <=> Crotonoyl-CoA + Reduced electron-transferring flavoprotein + CO2 (R02488, EC 1.3.8.6). Catalysed by glutaryl-CoA dehydrogenase: Ga0102493_111942.
* Indole <=> L-Tryptophan. L-Serine + Indole <=> L-Tryptophan + H2O (R00674, EC 4.2.1.20). Catalysed by tryptophan synthase alpha chain: Ga0102493_112240; tryptophan synthase beta chain: trpB.
* Agmatine <=> N-Carbamoylputrescine. Agmatine + H2O <=> N-Carbamoylputrescine + Ammonia (R01416, EC 3.5.3.12). Catalysed by agmatine deiminase: Ga0102493_11772, Ga0102493_11812.
* Agmatine <=> N1-[(S)-3-amino-3-carboxypropyl]agmatine. N1-[(S)-3-amino-3-carboxypropyl]agmatine + NADP+ + H2O <=> Agmatine + L-Aspartate 4-semialdehyde + NADPH + H+ (R13291, EC 1.5.1.55). Catalysed by carboxyaminopropylagmatine dehydrogenase: Ga0102493_112793.
* N1-[(S)-3-amino-3-carboxypropyl]agmatine <=> N1-(3-Aminopropyl)agmatine. N1-[(S)-3-amino-3-carboxypropyl]agmatine <=> N1-(3-Aminopropyl)agmatine + CO2 (R13284, EC 4.1.1.127). Catalysed by carboxyaminopropylagmatine decarboxylase: Ga0102493_112792.
* Propanoyl-CoA <=> (S)-Methylmalonyl-CoA. ATP + Propanoyl-CoA + HCO3- <=> ADP + Orthophosphate + (S)-Methylmalonyl-CoA (R01859, EC 6.4.1.3). Catalysed by propionyl-CoA carboxylase alpha subunit: Ga0102493_112755; propionyl-CoA carboxylase beta subunit: Ga0102493_112763.
* Prephenate <=> 3-(4-Hydroxyphenyl)pyruvate. Prephenate + NAD+ <=> 3-(4-Hydroxyphenyl)pyruvate + CO2 + NADH + H+ (R01728, EC 1.3.1.12). Catalysed by cyclohexadieny/prephenate dehydrogenase: Ga0102493_11542.
* Isocitrate <=> Oxalosuccinate. Isocitrate + NADP+ <=> Oxalosuccinate + NADPH + H+ (R01899, EC 1.1.1.42). Catalysed by isocitrate dehydrogenase: Ga0102493_112222.
* Oxalosuccinate <=> 2-Oxoglutarate. Oxalosuccinate <=> 2-Oxoglutarate + CO2 (R00268, EC 1.1.1.42). Catalysed by isocitrate dehydrogenase: Ga0102493_112222.
* (S)-Malate <=> Fumarate. (S)-Malate <=> Fumarate + H2O (R01082, EC 4.2.1.2). Catalysed by fumarate hydratase, class II: Ga0102493_11918.
* alpha-D-Glucose 6-phosphate <=> beta-D-Glucose 6-phosphate (R02739, EC 5.3.1.9). Catalysed by glucose-6-phosphate isomerase: Ga0102493_112769.
* beta-D-Glucose 6-phosphate <=> D-Glucono-1,5-lactone 6-phosphate. beta-D-Glucose 6-phosphate + NADP+ <=> D-Glucono-1,5-lactone 6-phosphate + NADPH + H+ (R02736, EC 1.1.1.363, 1.1.1.49). Catalysed by glucose-6-phosphate 1-dehydrogenase: Ga0102493_11380.
* D-Glucono-1,5-lactone 6-phosphate <=> 6-Phospho-D-gluconate. D-Glucono-1,5-lactone 6-phosphate + H2O <=> 6-Phospho-D-gluconate (R02035, EC 3.1.1.31). Catalysed by 6-phosphogluconolactonase: Ga0102493_111654.
* beta-D-Glucose 6-phosphate <=> D-Glucono-1,5-lactone 6-phosphate. beta-D-Glucose 6-phosphate + NAD+ <=> D-Glucono-1,5-lactone 6-phosphate + NADH + H+ (R10907, EC 1.1.1.363). Catalysed by glucose-6-phosphate 1-dehydrogenase: Ga0102493_11380.
* alpha-D-Glucose 6-phosphate <=> beta-D-Fructose 6-phosphate (R02740, EC 5.3.1.9). Catalysed by glucose-6-phosphate isomerase: Ga0102493_112769.
* alpha-D-Glucose 6-phosphate <=> D-Fructose 6-phosphate (R13199, EC 5.3.1.9). Catalysed by glucose-6-phosphate isomerase: Ga0102493_112769.
* D-Glucose 6-phosphate <=> D-Glucose. ATP + D-Glucose <=> ADP + D-Glucose 6-phosphate (R00299, EC 2.7.1.2). Catalysed by glucokinase: Ga0102493_11382.
* D-Glucose 6-phosphate <=> D-Fructose 6-phosphate (R00771, EC 5.3.1.9). Catalysed by glucose-6-phosphate isomerase: Ga0102493_112769.
* 1D-myo-Inositol 3-phosphate <=> myo-Inositol. 1D-myo-Inositol 3-phosphate + H2O <=> myo-Inositol + Orthophosphate (R01187, EC 3.1.3.25). Catalysed by myo-inositol-1(or 4)-monophosphatase: Ga0102493_111043, Ga0102493_112695.
* 1-Hydroxy-1,2-dihydrolycopene <=> 3,4-Dihydroanhydrorhodovibrin. 1-Hydroxy-1,2-dihydrolycopene + S-Adenosyl-L-methionine <=> 3,4-Dihydroanhydrorhodovibrin + S-Adenosyl-L-homocysteine (R07527, EC 2.1.1.210). Catalysed by demethylspheroidene O-methyltransferase: Ga0102493_111840.
* 3,4-Dihydroanhydrorhodovibrin <=> 3',4'-Dihydrorhodovibrin. 3,4-Dihydroanhydrorhodovibrin + H2O <=> 3',4'-Dihydrorhodovibrin (R07528, EC 4.2.1.131). Catalysed by carotenoid 1,2-hydratase: Ga0102493_111842.
* 3',4'-Dihydrorhodovibrin <=> 3,4,3',4'-Tetrahydrospirilloxanthin. 3',4'-Dihydrorhodovibrin + S-Adenosyl-L-methionine <=> 3,4,3',4'-Tetrahydrospirilloxanthin + S-Adenosyl-L-homocysteine (R07529, EC 2.1.1.210). Catalysed by demethylspheroidene O-methyltransferase: Ga0102493_111840.
* L-Homoserine <=> O-Succinyl-L-homoserine. Succinyl-CoA + L-Homoserine <=> CoA + O-Succinyl-L-homoserine (R01777, EC 2.3.1.46). Catalysed by homoserine O-acetyltransferase/O-succinyltransferase: Ga0102493_11540.
* Succinate <=> Succinyl-CoA. ATP + Succinate + CoA <=> ADP + Orthophosphate + Succinyl-CoA (R00405, EC 6.2.1.5). Catalysed by succinyl-CoA synthetase alpha subunit: Ga0102493_112185; succinyl-CoA synthetase beta subunit: Ga0102493_111042.
* Succinate <=> Fumarate. Quinone + Succinate <=> Hydroquinone + Fumarate (R02164, EC 1.3.5.1). Catalysed by succinate dehydrogenase flavoprotein subunit: Ga0102493_112327; succinate dehydrogenase iron-sulfur subunit: Ga0102493_112392; succinate dehydrogenase cytochrome b subunit: Ga0102493_112325; succinate dehydrogenase membrane anchor subunit: Ga0102493_112326.
* L-Threonine <=> Glycine. L-Threonine <=> Glycine + Acetaldehyde (R00751, EC 4.1.2.48). Catalysed by threonine aldolase: Ga0102493_111124.
* L-Threonine <=> 2-Oxobutanoate. L-Threonine <=> 2-Oxobutanoate + Ammonia (R00996, EC 4.3.1.19). Catalysed by threonine dehydratase: Ga0102493_11227, Ga0102493_112794.
* Chlorobactene <=> Hydroxychlorobactene. Chlorobactene + H2O <=> Hydroxychlorobactene (R07543, EC 4.2.1.131). Catalysed by carotenoid 1,2-hydratase: Ga0102493_111842.
* (3R,2'S)-Myxol 2'-alpha-L-fucoside <=> (3S,2'S)-4-Ketomyxol 2'-alpha-L-fucoside. (3R,2'S)-Myxol 2'-alpha-L-fucoside + 2 Reduced acceptor + 2 Oxygen <=> (3S,2'S)-4-Ketomyxol 2'-alpha-L-fucoside + 2 Acceptor + 3 H2O (R07557, EC 1.14.99.64). Catalysed by beta-carotene/zeaxanthin 4-ketolase: Ga0102493_111887.
* Links Echinenone and 3'-Hydroxyechinenone. Echinenone + 2 Reduced ferredoxin + H+ + Oxygen <=> 3'-Hydroxyechinenone + 2 Oxidized ferredoxin + H2O (R07561, EC 1.14.15.24). Catalysed by beta-carotene 3-hydroxylase: Ga0102493_111888.
* Links 3'-Hydroxyechinenone and Phoenicoxanthin. 3'-Hydroxyechinenone + 2 Reduced acceptor + 2 Oxygen <=> Phoenicoxanthin + 2 Acceptor + 3 H2O (R07566, EC 1.14.99.64). Catalysed by beta-carotene/zeaxanthin 4-ketolase: Ga0102493_111887.
* Links 3'-Hydroxyechinenone and Adonixanthin. 3'-Hydroxyechinenone + 2 Reduced ferredoxin + H+ + Oxygen <=> Adonixanthin + 2 Oxidized ferredoxin + H2O (R07569, EC 1.14.15.24). Catalysed by beta-carotene 3-hydroxylase: Ga0102493_111888.
* Adonixanthin <=> Astaxanthin. Adonixanthin + 2 Reduced acceptor + 2 Oxygen <=> Astaxanthin + 2 Acceptor + 3 H2O (R07573, EC 1.14.99.64). Catalysed by beta-carotene/zeaxanthin 4-ketolase: Ga0102493_111887.
* Echinenone <=> 3-Hydroxyechinenone. Echinenone + 2 Reduced ferredoxin + H+ + Oxygen <=> 3-Hydroxyechinenone + 2 Oxidized ferredoxin + H2O (R07562, EC 1.14.15.24). Catalysed by beta-carotene 3-hydroxylase: Ga0102493_111888.
* 3-Hydroxyechinenone <=> Phoenicoxanthin. 3-Hydroxyechinenone + 2 Reduced acceptor + 2 Oxygen <=> Phoenicoxanthin + 2 Acceptor + 3 H2O (R07567, EC 1.14.99.63). Catalysed by beta-carotene/zeaxanthin 4-ketolase: Ga0102493_111887.
* 3-Hydroxyechinenone <=> Adonixanthin. 3-Hydroxyechinenone + 2 Reduced ferredoxin + H+ + Oxygen <=> Adonixanthin + 2 Oxidized ferredoxin + H2O (R07570, EC 1.14.15.24). Catalysed by beta-carotene 3-hydroxylase: Ga0102493_111888.
* Zeaxanthin <=> Adonixanthin. Zeaxanthin + 2 Reduced acceptor + 2 Oxygen <=> Adonixanthin + 2 Acceptor + 3 H2O (R07571, EC 1.14.99.64). Catalysed by beta-carotene/zeaxanthin 4-ketolase: Ga0102493_111887.
* Links beta-Cryptoxanthin and 3'-Hydroxyechinenone. beta-Cryptoxanthin + 2 Reduced acceptor + 2 Oxygen <=> 3'-Hydroxyechinenone + 2 Acceptor + 3 H2O (R07564, EC 1.14.99.63). Catalysed by beta-carotene/zeaxanthin 4-ketolase: Ga0102493_111887.
* beta-Cryptoxanthin <=> 3-Hydroxyechinenone. beta-Cryptoxanthin + 2 Reduced acceptor + 2 Oxygen <=> 3-Hydroxyechinenone + 2 Acceptor + 3 H2O (R07565, EC 1.14.99.64). Catalysed by beta-carotene/zeaxanthin 4-ketolase: Ga0102493_111887.
* Penicillin <=> Penicilloic acid. Penicillin + H2O <=> Penicilloic acid (R06363, EC 3.5.2.6). Catalysed by beta-lactamase class A: Ga0102493_111285, Ga0102493_111501.
* Fe-coproporphyrin III <=> Coproporphyrin III. Fe-coproporphyrin III + 2 H+ <=> Coproporphyrin III + Fe2+ (R11329, EC 4.99.1.9). Catalysed by protoporphyrin/coproporphyrin ferrochelatase: Ga0102493_11528.
* Aminofructose 6-phosphate <=> Iminoerythrose 4-phosphate. Aminofructose 6-phosphate + D-Ribose 5-phosphate <=> Iminoerythrose 4-phosphate + Sedoheptulose 7-phosphate (R06590, EC 2.2.1.1). Catalysed by transketolase: Ga0102493_112708.
* AMP <=> ADP. ATP + AMP <=> 2 ADP (R00127, EC 2.7.4.3). Catalysed by adenylate kinase: Ga0102493_112170.
* IMP <=> 1-(5'-Phosphoribosyl)-5-formamido-4-imidazolecarboxamide. IMP + H2O <=> 1-(5'-Phosphoribosyl)-5-formamido-4-imidazolecarboxamide (R01127, EC 3.5.4.10). Catalysed by phosphoribosylaminoimidazolecarboxamide formyltransferase / IMP cyclohydrolase: Ga0102493_11847.
* IMP <=> Xanthosine 5'-phosphate. IMP + NAD+ + H2O <=> Xanthosine 5'-phosphate + NADH + H+ (R01130, EC 1.1.1.205). Catalysed by IMP dehydrogenase: Ga0102493_112336.
* Xanthosine 5'-phosphate <=> Xanthosine. Xanthosine 5'-phosphate + H2O <=> Xanthosine + Orthophosphate (R02719, EC 3.1.3.5). Catalysed by 5'/3'-nucleotidase: Ga0102493_11376.
* L-Asparagine <=> L-Aspartate. L-Asparagine + H2O <=> L-Aspartate + Ammonia (R00485, EC 3.5.1.1). Catalysed by L-asparaginase: Ga0102493_11109; L-asparaginase / beta-aspartyl-peptidase: Ga0102493_111500.
* Sulfate <=> Adenylyl sulfate. ATP + Sulfate <=> Diphosphate + Adenylyl sulfate (R00529, EC 2.7.7.4). Catalysed by bifunctional enzyme CysN/CysC: Ga0102493_111136; sulfate adenylyltransferase subunit 2: Ga0102493_111137.
* L-Asparagine <=> L-Aspartate. ATP + L-Aspartate + L-Glutamine + H2O <=> AMP + Diphosphate + L-Asparagine + L-Glutamate (R00578, EC 6.3.5.4). Catalysed by asparagine synthase (glutamine-hydrolysing): Ga0102493_112388.
* Ethanol <=> Acetaldehyde. Ethanol + NADP+ <=> Acetaldehyde + NADPH + H+ (R00746, EC 1.1.1.2). Catalysed by alcohol dehydrogenase (NADP+): Ga0102493_111650.
* Ethanol <=> Acetaldehyde. Ethanol + NAD+ <=> Acetaldehyde + NADH + H+ (R00754, EC 1.1.1.1). Catalysed by S-(hydroxymethyl)glutathione dehydrogenase / alcohol dehydrogenase: Ga0102493_111698, Ga0102493_111938; alcohol dehydrogenase: Ga0102493_111638.
* 5-Phosphoribosylamine <=> 5-Phospho-alpha-D-ribose 1-diphosphate. 5-Phosphoribosylamine + Diphosphate + L-Glutamate <=> L-Glutamine + 5-Phospho-alpha-D-ribose 1-diphosphate + H2O (R01072, EC 2.4.2.14). Catalysed by amidophosphoribosyltransferase: Ga0102493_112349.
* L-Leucine <=> 4-Methyl-2-oxopentanoate. L-Leucine + H2O + NAD+ <=> 4-Methyl-2-oxopentanoate + Ammonia + NADH + H+ (R01088, EC 1.4.1.9). Catalysed by leucine dehydrogenase: Ga0102493_112900.
* L-Leucine <=> 4-Methyl-2-oxopentanoate. L-Leucine + 2-Oxoglutarate <=> 4-Methyl-2-oxopentanoate + L-Glutamate (R01090, EC 2.6.1.42). Catalysed by branched-chain amino acid aminotransferase: Ga0102493_112117.
* Butanoyl-CoA <=> Crotonoyl-CoA. Butanoyl-CoA + FAD <=> FADH2 + Crotonoyl-CoA (R01175, EC 1.3.8.7). Catalysed by acyl-CoA dehydrogenase: Ga0102493_111585, Ga0102493_111589, Ga0102493_111699, Ga0102493_111701, Ga0102493_111852, Ga0102493_112847, Ga0102493_11582.
* beta-D-Glucose <=> beta-D-Glucose 6-phosphate. ATP + beta-D-Glucose <=> ADP + beta-D-Glucose 6-phosphate (R01600, EC 2.7.1.2). Catalysed by glucokinase: Ga0102493_11382.
* Apo-[acyl-carrier protein] <=> Acyl-carrier protein. CoA + Apo-[acyl-carrier protein] <=> Adenosine 3',5'-bisphosphate + Acyl-carrier protein (R01625, EC 2.7.8.7). Catalysed by holo-[acyl-carrier protein] synthase: Ga0102493_113093.
* alpha-D-Glucose <=> alpha-D-Glucose 6-phosphate. ATP + alpha-D-Glucose <=> ADP + alpha-D-Glucose 6-phosphate (R01786, EC 2.7.1.2). Catalysed by glucokinase: Ga0102493_11382.
* N-Acetylornithine <=> N-Acetyl-L-glutamate 5-semialdehyde. N-Acetylornithine + 2-Oxoglutarate <=> N-Acetyl-L-glutamate 5-semialdehyde + L-Glutamate (R02283, EC 2.6.1.11). Catalysed by acetylornithine/N-succinyldiaminopimelate aminotransferase: Ga0102493_111185.
* (S)-3-Hydroxybutanoyl-CoA <=> Crotonoyl-CoA. (S)-3-Hydroxybutanoyl-CoA <=> Crotonoyl-CoA + H2O (R03026, EC 4.2.1.17). Catalysed by enoyl-CoA hydratase: Ga0102493_111621.
* (S)-2-Methylbutanoyl-CoA <=> 2-Methylbut-2-enoyl-CoA. (S)-2-Methylbutanoyl-CoA + Acceptor <=> 2-Methylbut-2-enoyl-CoA + Reduced acceptor (R03172, EC 1.3.8.7). Catalysed by acyl-CoA dehydrogenase: Ga0102493_111585, Ga0102493_111589, Ga0102493_111699, Ga0102493_111701, Ga0102493_111852, Ga0102493_112847, Ga0102493_11582.
* Links (S)-2-Methylbutanoyl-CoA and CoA. (S)-2-Methylbutanoyl-CoA + Enzyme N6-(dihydrolipoyl)lysine <=> CoA + [Dihydrolipoyllysine-residue (2-methylpropanoyl)transferase] S-(2-methylbutanoyl)dihydrolipoyllysine (R03174, EC 2.3.1.168). Catalysed by 2-oxoisovalerate dehydrogenase E2 component (dihydrolipoyl transacylase): Ga0102493_112715.
* 5-Phosphoribosylamine <=> 5'-Phosphoribosylglycinamide. ATP + 5-Phosphoribosylamine + Glycine <=> ADP + Orthophosphate + 5'-Phosphoribosylglycinamide (R04144, EC 6.3.4.13). Catalysed by phosphoribosylamine---glycine ligase: Ga0102493_11879.
* 5'-Phosphoribosylglycinamide <=> 5'-Phosphoribosyl-N-formylglycinamide. 10-Formyltetrahydrofolate + 5'-Phosphoribosylglycinamide <=> Tetrahydrofolate + 5'-Phosphoribosyl-N-formylglycinamide (R04325, EC 2.1.2.2). Catalysed by phosphoribosylglycinamide formyltransferase 1: Ga0102493_112005.
* 5'-Phosphoribosyl-N-formylglycinamide <=> 2-(Formamido)-N1-(5'-phosphoribosyl)acetamidine. ATP + 5'-Phosphoribosyl-N-formylglycinamide + L-Glutamine + H2O <=> ADP + Orthophosphate + 2-(Formamido)-N1-(5'-phosphoribosyl)acetamidine + L-Glutamate (R04463, EC 6.3.5.3). Catalysed by phosphoribosylformylglycinamidine synthase subunit PurS: Ga0102493_113133, Ga0102493_115; phosphoribosylformylglycinamidine synthase subunit PurQ / glutaminase: Ga0102493_113134, Ga0102493_116; phosphoribosylformylglycinamidine synthase subunit PurL: Ga0102493_112643.
* 2-(Formamido)-N1-(5'-phosphoribosyl)acetamidine <=> Aminoimidazole ribotide. ATP + 2-(Formamido)-N1-(5'-phosphoribosyl)acetamidine <=> ADP + Orthophosphate + Aminoimidazole ribotide (R04208, EC 6.3.3.1). Catalysed by phosphoribosylformylglycinamidine cyclo-ligase: Ga0102493_112006.
* Aminoimidazole ribotide <=> 5-Carboxyamino-1-(5-phospho-D-ribosyl)imidazole. ATP + Aminoimidazole ribotide + HCO3- <=> ADP + Orthophosphate + 5-Carboxyamino-1-(5-phospho-D-ribosyl)imidazole (R07404, EC 6.3.4.18). Catalysed by 5-(carboxyamino)imidazole ribonucleotide synthase: Ga0102493_111052.
* 5-Carboxyamino-1-(5-phospho-D-ribosyl)imidazole <=> 1-(5-Phospho-D-ribosyl)-5-amino-4-imidazolecarboxylate (R07405, EC 5.4.99.18). Catalysed by 5-(carboxyamino)imidazole ribonucleotide mutase: Ga0102493_111053.
* 1-(5-Phospho-D-ribosyl)-5-amino-4-imidazolecarboxylate <=> 1-(5'-Phosphoribosyl)-5-amino-4-(N-succinocarboxamide)-imidazole. ATP + 1-(5-Phospho-D-ribosyl)-5-amino-4-imidazolecarboxylate + L-Aspartate <=> ADP + Orthophosphate + 1-(5'-Phosphoribosyl)-5-amino-4-(N-succinocarboxamide)-imidazole (R04591, EC 6.3.2.6). Catalysed by phosphoribosylaminoimidazole-succinocarboxamide synthase: Ga0102493_113130.
* 1-(5'-Phosphoribosyl)-5-amino-4-(N-succinocarboxamide)-imidazole <=> 1-(5'-Phosphoribosyl)-5-amino-4-imidazolecarboxamide. 1-(5'-Phosphoribosyl)-5-amino-4-(N-succinocarboxamide)-imidazole <=> Fumarate + 1-(5'-Phosphoribosyl)-5-amino-4-imidazolecarboxamide (R04559, EC 4.3.2.2). Catalysed by adenylosuccinate lyase: Ga0102493_112247.
* 1-(5'-Phosphoribosyl)-5-amino-4-imidazolecarboxamide <=> 1-(5'-Phosphoribosyl)-5-formamido-4-imidazolecarboxamide. 10-Formyltetrahydrofolate + 1-(5'-Phosphoribosyl)-5-amino-4-imidazolecarboxamide <=> Tetrahydrofolate + 1-(5'-Phosphoribosyl)-5-formamido-4-imidazolecarboxamide (R04560, EC 2.1.2.3). Catalysed by phosphoribosylaminoimidazolecarboxamide formyltransferase / IMP cyclohydrolase: Ga0102493_11847.
* 5'-Phosphoribosylglycinamide <=> 5'-Phosphoribosyl-N-formylglycinamide. Formate + ATP + 5'-Phosphoribosylglycinamide <=> ADP + Orthophosphate + 5'-Phosphoribosyl-N-formylglycinamide (R06974, EC 6.3.1.21). Catalysed by phosphoribosylglycinamide formyltransferase 2: Ga0102493_111317.
* (2S,3S)-3-Hydroxy-2-methylbutanoyl-CoA <=> 2-Methylbut-2-enoyl-CoA. (2S,3S)-3-Hydroxy-2-methylbutanoyl-CoA <=> 2-Methylbut-2-enoyl-CoA + H2O (R04204, EC 4.2.1.17). Catalysed by enoyl-CoA hydratase: Ga0102493_111621.
* 2-Octaprenyl-6-methoxy-1,4-benzoquinone <=> 2-Octaprenyl-3-methyl-6-methoxy-1,4-benzoquinone. 2-Octaprenyl-6-methoxy-1,4-benzoquinone + S-Adenosyl-L-methionine <=> 2-Octaprenyl-3-methyl-6-methoxy-1,4-benzoquinone + S-Adenosyl-L-homocysteine (R04990). Catalysed by demethylmenaquinone methyltransferase / 2-methoxy-6-polyprenyl-1,4-benzoquinol methylase: Ga0102493_111460.
* 2-Octaprenyl-3-methyl-5-hydroxy-6-methoxy-1,4-benzoquinone <=> Ubiquinone-8. 2-Octaprenyl-3-methyl-5-hydroxy-6-methoxy-1,4-benzoquinone + S-Adenosyl-L-methionine <=> Ubiquinone-8 + S-Adenosyl-L-homocysteine (R05614, EC 2.1.1.64). Catalysed by 2-polyprenyl-6-hydroxyphenyl methylase / 3-demethylubiquinone-9 3-methyltransferase: Ga0102493_111313.
* Divinyl chlorophyllide a <=> Chlorophyllide. Divinyl chlorophyllide a + NADPH + H+ <=> Chlorophyllide + NADP+ (R06272, EC 1.3.1.75). Catalysed by divinyl chlorophyllide a 8-vinyl-reductase: Ga0102493_111607.
* Chlorophyllide <=> Protochlorophyllide. Chlorophyllide + NADP+ <=> Protochlorophyllide + NADPH + H+ (R03845, EC 1.3.1.33). Catalysed by protochlorophyllide reductase: Ga0102493_111604.
* Protochlorophyllide <=> Divinylprotochlorophyllide. Divinylprotochlorophyllide + 2 H+ <=> Protochlorophyllide (R06271). Catalysed by divinyl protochlorophyllide a 8-vinyl-reductase: Ga0102493_11472.
* Protochlorophyllide <=> Divinylprotochlorophyllide. Divinylprotochlorophyllide + NADPH + H+ <=> Protochlorophyllide + NADP+ (R06896, EC 1.3.1.75). Catalysed by divinyl chlorophyllide a 8-vinyl-reductase: Ga0102493_111607.
* Chlorophyllide <=> Protochlorophyllide. Chlorophyllide + Oxidized ferredoxin + 2 ADP + 2 Orthophosphate <=> Protochlorophyllide + Reduced ferredoxin + 2 ATP + 2 H2O (R06282, EC 1.3.7.7). Catalysed by light-independent protochlorophyllide reductase subunit L: Ga0102493_111820; light-independent protochlorophyllide reductase subunit N: Ga0102493_111823; light-independent protochlorophyllide reductase subunit B: Ga0102493_111822.
* Chlorophyllide <=> Chlorophyll a. Chlorophyllide + Phytyl diphosphate <=> Chlorophyll a + Diphosphate (R06284, EC 2.5.1.62). Catalysed by chlorophyll/bacteriochlorophyll a synthase: Ga0102493_111827.
* Chlorophyllide b <=> Chlorophyll b. Chlorophyllide b + Phytyl diphosphate <=> Chlorophyll b + Diphosphate (R09067, EC 2.5.1.62). Catalysed by chlorophyll/bacteriochlorophyll a synthase: Ga0102493_111827.
* Chlorophyllide <=> 3-Vinylbacteriochlorophyllide a. Chlorophyllide + 2 Reduced ferredoxin + ATP + H2O + 2 H+ <=> 3-Vinylbacteriochlorophyllide a + 2 Oxidized ferredoxin + ADP + Orthophosphate (R09053, EC 1.3.7.15). Catalysed by 3,8-divinyl chlorophyllide a/chlorophyllide a reductase subunit X: Ga0102493_111838; 3,8-divinyl chlorophyllide a/chlorophyllide a reductase subunit Y: Ga0102493_111837; 3,8-divinyl chlorophyllide a/chlorophyllide a reductase subunit Z: Ga0102493_111836.
* 3-Vinylbacteriochlorophyllide a <=> 3-Hydroxyethylbacteriochlorophyllide a. 3-Vinylbacteriochlorophyllide a + H2O <=> 3-Hydroxyethylbacteriochlorophyllide a (R09054, EC 4.2.1.165). Catalysed by 3-vinyl bacteriochlorophyllide hydratase: Ga0102493_111824.
* 3-Hydroxyethylbacteriochlorophyllide a <=> Bacteriochlorophyllide a. 3-Hydroxyethylbacteriochlorophyllide a + NAD+ <=> Bacteriochlorophyllide a + NADH + H+ (R09055, EC 1.1.1.396). Catalysed by bacteriochlorophyllide a dehydrogenase: Ga0102493_111839.
* Bacteriochlorophyllide a <=> Geranylgeranyl bacteriochlorophyllide a. Geranylgeranyl diphosphate + Bacteriochlorophyllide a <=> Geranylgeranyl bacteriochlorophyllide a + Diphosphate (R11514, EC 2.5.1.133). Catalysed by chlorophyll/bacteriochlorophyll a synthase: Ga0102493_111827.
* Chlorophyllide <=> 3-Hydroxyethylchlorophyllide a. Chlorophyllide + H2O <=> 3-Hydroxyethylchlorophyllide a (R09059, EC 4.2.1.165). Catalysed by 3-vinyl bacteriochlorophyllide hydratase: Ga0102493_111824.
* 3-Hydroxyethylchlorophyllide a <=> 3-Hydroxyethylbacteriochlorophyllide a. 3-Hydroxyethylchlorophyllide a + 2 Reduced ferredoxin + ATP + H2O + 2 H+ <=> 3-Hydroxyethylbacteriochlorophyllide a + 2 Oxidized ferredoxin + ADP + Orthophosphate (R09060, EC 1.3.7.15). Catalysed by 3,8-divinyl chlorophyllide a/chlorophyllide a reductase subunit X: Ga0102493_111838; 3,8-divinyl chlorophyllide a/chlorophyllide a reductase subunit Y: Ga0102493_111837; 3,8-divinyl chlorophyllide a/chlorophyllide a reductase subunit Z: Ga0102493_111836.
* Divinyl chlorophyllide a <=> Divinylprotochlorophyllide. Divinyl chlorophyllide a + NADP+ <=> Divinylprotochlorophyllide + NADPH + H+ (R06286, EC 1.3.1.33). Catalysed by protochlorophyllide reductase: Ga0102493_111604.
* Bacteriochlorophyll a <=> Geranylgeranyl bacteriochlorophyllide a. Bacteriochlorophyll a + 3 NADP+ <=> Geranylgeranyl bacteriochlorophyllide a + 3 NADPH + 3 H+ (R11226, EC 1.3.1.111). Catalysed by geranylgeranyl diphosphate/geranylgeranyl-bacteriochlorophyllide a reductase: Ga0102493_111829.
* UDP-glucose <=> D-Glucose 1-phosphate. UTP + D-Glucose 1-phosphate <=> Diphosphate + UDP-glucose (R00289, EC 2.7.7.9). Catalysed by UTP--glucose-1-phosphate uridylyltransferase: Ga0102493_11803.
* UDP-glucose <=> Amylose. UDP-glucose + Amylose <=> UDP + Amylose (R00292, EC 2.4.1.11). Catalysed by glycogen synthase: Ga0102493_11778.
* UDP-glucose <=> alpha,alpha'-Trehalose 6-phosphate. UDP-glucose + alpha-D-Glucose 6-phosphate <=> UDP + alpha,alpha'-Trehalose 6-phosphate (R02737, EC 2.4.1.15). Catalysed by trehalose 6-phosphate synthase: Ga0102493_112802.
* alpha,alpha'-Trehalose 6-phosphate <=> alpha,alpha-Trehalose. alpha,alpha'-Trehalose 6-phosphate + H2O <=> alpha,alpha-Trehalose + Orthophosphate (R02778, EC 3.1.3.12). Catalysed by trehalose 6-phosphate phosphatase: Ga0102493_112804.
* (S)-3-Methyl-2-oxopentanoic acid + Enzyme N6-(lipoyl)lysine <=> [Dihydrolipoyllysine-residue (2-methylpropanoyl)transferase] S-(2-methylbutanoyl)dihydrolipoyllysine + CO2 (R04225, EC 1.2.4.4). Catalysed by 2-oxoisovalerate dehydrogenase E1 component subunit alpha: Ga0102493_112717; 2-oxoisovalerate dehydrogenase E1 component subunit beta: Ga0102493_112716.
* Prephytoene diphosphate <=> all-trans-Phytoene + Diphosphate (R07270, EC 2.5.1.32). Catalysed by 15-cis-phytoene synthase: Ga0102493_111661, Ga0102493_112484.
* Enzyme N6-(dihydrolipoyl)lysine + NAD+ <=> Enzyme N6-(lipoyl)lysine + NADH + H+ (R07618, EC 1.8.1.4). Catalysed by dihydrolipoyl dehydrogenase: Ga0102493_112181, Ga0102493_112514.

[Other genes on the map]
* Ga0102493_112574: pyruvate, orthophosphate dikinase [K01006; EC 2.7.9.1]
* Ga0102493_112056: glycerol-3-phosphate acyltransferase PlsX [K03621; EC 2.3.1.274]
* Ga0102493_11522: N-carbamoylputrescine amidase [K12251; EC 3.5.1.53]

The pathway described above: Biosynthesis of secondary metabolites - Erythrobacter litoralis DSM 8509
KEGG pathway elq01110

[Modules complete in this genome]
* Valine/isoleucine biosynthesis, pyruvate => valine / 2-oxobutanoate => isoleucine (M00019)
* Cysteine biosynthesis, serine => cysteine (M00021)
* Shikimate pathway, phosphoenolpyruvate + erythrose-4P => chorismate (M00022)
* Tryptophan biosynthesis, chorismate => tryptophan (M00023)
* Phenylalanine biosynthesis, chorismate => phenylpyruvate => phenylalanine (M00024)
* Histidine biosynthesis, PRPP => histidine (M00026)
* Tyrosine biosynthesis, chorismate => arogenate => tyrosine (M00040)
* Glyoxylate cycle (M00012)
* Threonine biosynthesis, aspartate => homoserine => threonine (M00018)
* Lycopene biosynthesis, geranylgeranyl-PP => lycopene (M00097)
* Leucine biosynthesis, 2-oxoisovalerate => 2-oxoisocaproate (M00432)
* dTDP-L-Rha biosynthesis, Glc-1P => dTDP-L-Rha (M00793)
* Spirilloxanthin biosynthesis, bacteria, lycopene => spirilloxanthin (M01039)
* Astaxanthin biosynthesis, beta-carotene => astaxanthin (M01044)
* Zeaxanthin biosynthesis, lycopene => beta-carotene => zeaxanthin (M01045)

[Related pathways]
* Glycolysis / Gluconeogenesis; Citrate cycle (TCA cycle); Pentose phosphate pathway; Ascorbate and aldarate metabolism; Ubiquinone and other terpenoid-quinone biosynthesis; Arginine biosynthesis; Purine metabolism; Alanine, aspartate and glutamate metabolism; Glycine, serine and threonine metabolism; Monobactam biosynthesis; Cysteine and methionine metabolism; Valine, leucine and isoleucine degradation; Valine, leucine and isoleucine biosynthesis; Lysine biosynthesis; Carbapenem biosynthesis; Histidine metabolism; Tryptophan metabolism; Phenylalanine, tyrosine and tryptophan biosynthesis; Novobiocin biosynthesis; Cyanoamino acid metabolism; Starch and sucrose metabolism; Streptomycin biosynthesis; Polyketide sugar unit biosynthesis; Acarbose and validamycin biosynthesis; Glycerophospholipid metabolism; Glyoxylate and dicarboxylate metabolism; Butanoate metabolism; Riboflavin metabolism; Pantothenate and CoA biosynthesis; Porphyrin metabolism; Terpenoid backbone biosynthesis; Carotenoid biosynthesis; Biosynthesis of various plant secondary metabolites
